Tyrosine metabolism in Ruminococcaceae nov ERR1022448
Subsystem of AGORA2 Ruminococcaceae nov ERR1022448, a genome-scale metabolic model of Ruminococcaceae nov ERR1022448, version 2.01. It holds 3 reactions and 4 genes.

reaction | equation | compartment | EC | gene rule | PMID
L_AROND: Arogenate dehydrogenase (NAD+) | L-Arogenate + NAD+ ⇌ CO2 + NADH + L-tyrosine | cytosol | 1.3.1.43 | ERR1022448.contigs.RAST.CDS.2172 | -
L_ARONR: Arogenate dehydrogenase (NADP+) | L-Arogenate + NADP+ ⇌ CO2 + NADPH + L-tyrosine | cytosol | 1.3.1.78 | ERR1022448.contigs.RAST.CDS.2172 | -
TYRTA: Tyrosine Transaminase | 2-Oxoglutarate + L-tyrosine ⇌ 3-(4-hydroxyphenyl)pyruvate + L-glutamate | cytosol | 2.6.1.1, 2.6.1.5, 2.6.1.57, 2.6.1.9 | (ERR1022448.contigs.RAST.CDS.547 or ERR1022448.contigs.RAST.CDS.2260) or (unknown gene and ERR1022448.contigs.RAST.CDS.1778) | -

Genes: ERR1022448.contigs.RAST.CDS.2172, ERR1022448.contigs.RAST.CDS.547, ERR1022448.contigs.RAST.CDS.2260, ERR1022448.contigs.RAST.CDS.1778